Phenylalanine, tyrosine and tryptophan biosynthesis - Streptomyces sp. Go40/10
KEGG pathway stgo00400
Organism: Streptomyces sp. Go40/10 (Prokaryotes > Bacteria > Actinomycetota > Streptomyces)
Projected from a reference pathway through KEGG orthologs, so not all of it need apply to this organism.
Only part of this genome's gene assignments is listed here.
Class: Metabolism > Amino acid metabolism

[Shikimate pathway, phosphoenolpyruvate + erythrose-4P => chorismate (module M00022, partly present)]
Step 1: Phosphoenolpyruvate + D-Erythrose 4-phosphate => 2-Dehydro-3-deoxy-D-arabino-heptonate 7-phosphate. Phosphoenolpyruvate + D-Erythrose 4-phosphate + H2O <=> 2-Dehydro-3-deoxy-D-arabino-heptonate 7-phosphate + Orthophosphate (R01826, EC 2.5.1.54). Catalysed by 3-deoxy-7-phosphoheptulonate synthase: KBP30_09980, KBP30_28205.
Step 2: 2-Dehydro-3-deoxy-D-arabino-heptonate 7-phosphate => 3-Dehydroquinate. 2-Dehydro-3-deoxy-D-arabino-heptonate 7-phosphate <=> 3-Dehydroquinate + Orthophosphate (R03083, EC 4.2.3.4). Catalysed by 3-dehydroquinate synthase: aroB (KBP30_32860).
Step 3: 3-Dehydroquinate <=> 3-Dehydroshikimate. 3-Dehydroquinate <=> 3-Dehydroshikimate + H2O (R03084, EC 4.2.1.10). Catalysed by 3-dehydroquinate dehydratase II: aroQ (KBP30_30025).
Step 4: 3-Dehydroshikimate <=> Shikimate. Reaction R02413.
Step 5: Shikimate => Shikimate 3-phosphate. ATP + Shikimate <=> ADP + Shikimate 3-phosphate (R02412, EC 2.7.1.71). Catalysed by shikimate kinase: KBP30_32855.
Step 6: Shikimate 3-phosphate <=> 5-O-(1-Carboxyvinyl)-3-phosphoshikimate. Phosphoenolpyruvate + Shikimate 3-phosphate <=> Orthophosphate + 5-O-(1-Carboxyvinyl)-3-phosphoshikimate (R03460, EC 2.5.1.19). Catalysed by 3-phosphoshikimate 1-carboxyvinyltransferase: aroA (KBP30_15145), aroA (KBP30_25720).
Step 7: 5-O-(1-Carboxyvinyl)-3-phosphoshikimate => Chorismate. 5-O-(1-Carboxyvinyl)-3-phosphoshikimate <=> Chorismate + Orthophosphate (R01714, EC 4.2.3.5). Catalysed by chorismate synthase: aroC (KBP30_09970), aroC (KBP30_32850).

[Phenylalanine biosynthesis, chorismate => phenylpyruvate => phenylalanine (module M00024, partly present)]
Step 1: Chorismate <=> Prephenate (R01715, EC 5.4.99.5). Catalysed by chorismate mutase: aroH (KBP30_31290).
Step 2: Prephenate => Phenylpyruvate. Prephenate <=> Phenylpyruvate + H2O + CO2 (R01373, EC 4.2.1.51). Catalysed by prephenate dehydratase: pheA (KBP30_20490).
Step 3: Phenylpyruvate <=> L-Phenylalanine. L-Phenylalanine + 2-Oxoglutarate <=> Phenylpyruvate + L-Glutamate (R00694, EC 2.6.1.1, 2.6.1.9). Catalysed by aspartate aminotransferase: KBP30_09645, KBP30_17615; histidinol-phosphate aminotransferase: KBP30_03725, hisC (KBP30_20580), KBP30_29470, cobC (KBP30_30805).

[Tyrosine biosynthesis, chorismate => HPP => tyrosine (module M00025, partly present)]
Step 1: Chorismate <=> Prephenate. Reaction R01715 (aroH), as in step 1 of module M00024.
Step 2: Prephenate <=> 3-(4-Hydroxyphenyl)pyruvate. Prephenate + NAD+ <=> 3-(4-Hydroxyphenyl)pyruvate + CO2 + NADH + H+ (R01728, EC 1.3.1.12). Catalysed by prephenate dehydrogenase: KBP30_09975, KBP30_31295.
Step 3: 3-(4-Hydroxyphenyl)pyruvate <=> L-Tyrosine. L-Tyrosine + 2-Oxoglutarate <=> 3-(4-Hydroxyphenyl)pyruvate + L-Glutamate (R00734, EC 2.6.1.1, 2.6.1.9). Catalysed by aspartate aminotransferase: KBP30_09645, KBP30_17615; histidinol-phosphate aminotransferase: KBP30_03725, hisC, KBP30_29470, cobC.

[Further reactions]
* Indoleglycerol phosphate <=> L-Tryptophan. L-Serine + Indoleglycerol phosphate <=> L-Tryptophan + D-Glyceraldehyde 3-phosphate + H2O (R02722, EC 4.2.1.20). Catalysed by tryptophan synthase alpha chain: trpA (KBP30_29560), trpA (KBP30_41130); tryptophan synthase beta chain: trpB (KBP30_29555); tryptophan synthase beta chain: KBP30_33640.
* L-Arogenate => L-Phenylalanine. L-Arogenate <=> L-Phenylalanine + H2O + CO2 (R00691, EC 4.2.1.51). Catalysed by prephenate dehydratase: pheA.
* Indoleglycerol phosphate <=> Indole. Indoleglycerol phosphate <=> Indole + D-Glyceraldehyde 3-phosphate (R02340, EC 4.2.1.20). Catalysed by tryptophan synthase alpha chain: trpA; tryptophan synthase beta chain: trpB; tryptophan synthase beta chain: KBP30_33640.
* Indole => L-Tryptophan. L-Serine + Indole <=> L-Tryptophan + H2O (R00674, EC 4.2.1.20). Catalysed by tryptophan synthase alpha chain: trpA; tryptophan synthase beta chain: trpB; tryptophan synthase beta chain: KBP30_33640.

[Modules complete in this genome]
* Tryptophan biosynthesis, chorismate => tryptophan (M00023)
